KBase model GCF_000264455.2: Carotenoid biosynthesis
Organism: Tistrella mobilis KA081020-065
3 reactions and 2 genes.
The model file names no subsystems; reactions are grouped by the subsystem or pathway that their identifiers have in BiGG, VMH, KEGG or MetaCyc, so a group may be only a fragment of its pathway.

reaction | equation | compartment | EC | gene rule | PMID
Geranylgeranyl-diphosphate:geranylgeranyl-diphosphate geranylgeranyltransferase | 2 Geranylgeranyl diphosphate → PPi + H+ + Prephytoene diphosphate | cytosol | 2.5.1.32, 2.5.1.99 | TMO_RS29235 and TMO_RS07810 | -
prephytoene diphosphate:geranylgeranyl-diphosphate geranylgeranyltransferase | Prephytoene diphosphate → PPi + H+ + 15-cis-Phytoene | cytosol | 2.5.1.32 | TMO_RS29235 and TMO_RS07810 | -
prephytoene diphosphate:geranylgeranyl-diphosphate geranylgeranyltransferase | Prephytoene diphosphate → PPi + H+ + Phytoene | cytosol | 2.5.1.32 | TMO_RS29235 and TMO_RS07810 | -

Genes: TMO_RS29235, TMO_RS07810